alpha-Linolenic acid metabolism - Sphingomonas sp. FARSPH
KEGG pathway sphf00592
Organism: Sphingomonas sp. FARSPH (Prokaryotes > Bacteria > Alphaproteobacteria > Sphingomonas)
Genes are placed on KEGG's reference pathway by orthology. The organism may not use every step.
Class: Metabolism > Lipid metabolism

## Reactions
- 3-Oxo-OPC8-CoA => OPC6-CoA. OPC6-CoA + Acetyl-CoA <=> CoA + 3-Oxo-OPC8-CoA (R07891, EC 2.3.1.16). Catalysed by acetyl-CoA acyltransferase: DM480_03235, DM480_15455.
- 3-Oxo-OPC6-CoA => OPC4-CoA. OPC4-CoA + Acetyl-CoA <=> CoA + 3-Oxo-OPC6-CoA (R07895, EC 2.3.1.16). Catalysed by acetyl-CoA acyltransferase: DM480_03235, DM480_15455.
- 3-Oxo-OPC4-CoA => (+)-7-Isojasmonic acid CoA. (+)-7-Isojasmonic acid CoA + Acetyl-CoA <=> CoA + 3-Oxo-OPC4-CoA (R07899, EC 2.3.1.16). Catalysed by acetyl-CoA acyltransferase: DM480_03235, DM480_15455.
